Nicotinate and nicotinamide metabolism in an organism or community that the file does not name
Subsystem of SRR9220455.asm1 (Gibbons-Lab/2021_microbiome_course_data), a genome-scale metabolic model of an organism or community that the file does not name. It holds 3 reactions and 2 genes.
The model file names no subsystems; reactions are grouped by the subsystem or pathway that their identifiers have in BiGG, VMH, KEGG or MetaCyc, so a group may be only a fragment of its pathway.

1. L-aspartate oxidase (ASPO2), EC 1.4.1.21
   L-Aspartate + Nicotinamide adenine dinucleotide => 2 H+ + Iminoaspartate + Nicotinamide adenine dinucleotide - reduced  (cytosol)
   Genes: k141_102_312
   Rhea 42440, 42441; KEGG R07410; MetaNetX MNXR96089

2. L-aspartate oxidase (ASPO2y), EC 1.4.1.21
   L-Aspartate + Nicotinamide adenine dinucleotide phosphate => 2 H+ + Iminoaspartate + Nicotinamide adenine dinucleotide phosphate - reduced  (cytosol)
   Genes: k141_102_312
   Rhea 42444, 42445; KEGG R07407; MetaNetX MNXR96090

3. NAPRTase (rev) (NAPRT), EC 2.4.2.11
   H+ + Nicotinate + 5-Phospho-alpha-D-ribose 1-diphosphate <=> Nicotinate D-ribonucleotide + Diphosphate  (cytosol)
   Genes: k141_124_64
   Rhea 13393, 13394; MetaNetX MNXR101910

Genes: k141_102_312, k141_124_64